Organism: Bos taurus
Category: Metabolite Pathway / Metabolic
Propagated by homology from SMP0017293

## Summary
A triglyceride (TG, triacylglycerol, TAG, or triacylglyceride) is an ester derived from glycerol and three fatty acids. Triglycerides are the main constituents of body fat in humans and other animals, as well as vegetable fat. They are also present in the blood to enable the bidirectional transference of adipose fat and blood glucose from the liver, and are a major component of human skin oils. (Wikipedia) De novo biosynthesis of triglycerides is also known as the phosphatidic acid pathway, and it is mainly associated with the liver and adipose tissue. All membrane-localized enzymes are coloured dark green in the image. First, dihydroxyacetone phosphate (or glycerone phosphate) from glycolysis is used by the cytosolic enzyme glycerol-3-phosphate dehydrogenase [NAD(+)] to synthesize sn-glycerol 3-phosphate. Second, the mitochondrial outer membrane enzyme glycerol-3-phosphate acyltransferase esterifies an acyl-group to the sn-1 position of sn-glycerol 3-phosphate to form 1-acyl-sn-glycerol 3-phosphate (lysophosphatidic acid or LPA). The next three steps are localized to the endoplasmic reticulum membrane. The enzyme 1-acyl-sn-glycerol-3-phosphate acyltransferase converts LPA into phosphatidic acid (1,2-diacyl-sn-glycerol 3-phosphate) by esterifying an acyl-group to the sn-2 position of the glycerol backbone. Next, magnesium-dependent phosphatidate phosphatase catalyzes the conversion of phosphatidic acid into diacylglycerol. Last, the enzyme diacylglycerol O-acyltransferase synthesizes triacylglycerol from diacylglycerol and a fatty acyl-CoA.

## Reactions among these elements
1. Dihydroxyacetone phosphate + NADH => Glycerol 3-phosphate + NAD; enzyme: Glycerol-3-phosphate dehydrogenase [NAD(+)], cytoplasmic (GPD1)
2. Pentadecanoyl-CoA + Glycerol 3-phosphate => Coenzyme A + LysoPA(15:0/0:0); enzyme: Glycerol-3-phosphate acyltransferase (GNPAT), glycerol-3-phosphate acyltransferase
3. LysoPA(15:0/0:0) + Nervonoyl-CoA => Coenzyme A + PA(15:0/24:1(15Z)); enzyme: 1-Acyl-sn-glycerol-3-phosphate acyltransferase (AGPAT1)
4. PA(15:0/24:1(15Z)) + Water => DG(15:0/24:1(15Z)/0:0) + Phosphate; enzyme: Phosphatidate phosphatase
5. DG(15:0/24:1(15Z)/0:0) + γ-Linolenoyl-CoA => TG(15:0/24:1(15Z)/18:3(6Z,9Z,12Z)) + Coenzyme A; enzyme: Diacylglycerol O-acyltransferase

## Proteins
Glycerol-3-phosphate dehydrogenase [NAD(+)], cytoplasmic (GPD1, Q5EA88)

## Metabolites
Coenzyme A; DG(15:0/24:1(15Z)/0:0); Dihydroxyacetone phosphate; Glycerol 3-phosphate; Hydrogen Ion; LysoPA(15:0/0:0); NAD; NADH; Nervonoyl-CoA; PA(15:0/24:1(15Z)); Pentadecanoyl-CoA; Phosphate; TG(15:0/24:1(15Z)/18:3(6Z,9Z,12Z)); Water; γ-Linolenoyl-CoA

## References
PMID 16305752, PMID 16276094, PMID 11860120, PMID 19393038, PMID 11827942, PMID 12077321

Pathway: De Novo Triacylglycerol Biosynthesis TG(15:0/24:1(15Z)/18:3(6Z,9Z,12Z)) (SMP0151597, PW153266)